One subsystem of SRR22360836_bin.7 (ParkinsonLab/Chicken_microbiome), a genome-scale metabolic model of an organism or community that the file does not name: 5 reactions and 1 gene.

reaction | equation | compartment | EC | gene rule | PMID
alpha-D-Glucose 1-phosphate 1,6-phosphomutase | Glucose-1-phosphate <=> D-glucose-6-phosphate | cytosol | 5.4.2.2, 2.7.5.1 | k141_7834_4_1056 | -
D-Ribose 1,5-phosphomutase | Ribose 1-phosphate <=> ribose-5-phosphate | cytosol | 5.4.2.2, 2.7.5.1 | k141_7834_4_1056 | -
alpha-D-Hexose 1-phosphate 1,6-phosphomutase | alpha-D-Hexose 1-phosphate <=> alpha-D-Hexose 6-phosphate | cytosol | 5.4.2.2, 2.7.5.1 | k141_7834_4_1056 | -
alpha-D-glucose 1,6-phosphomutase | Glucose-1-phosphate <=> beta-D-Glucose 6-phosphate | cytosol | 5.4.2.2, 2.7.5.1 | k141_7834_4_1056 | -
D-Ribose 1,5-phosphomutase | Ribose 1-phosphate <=> alpha-D-Ribose 5-phosphate | cytosol | 5.4.2.2, 2.7.5.1 | k141_7834_4_1056 | -

Subsystem: glucose and glucose-1-phosphate degradation